D-Glutamine and D-glutamate metabolism in Calothrix sp. PCC 7507
Subsystem of Path2Models BMID000000142188, a genome-scale metabolic model of Calothrix sp. PCC 7507. It holds 7 reactions and 9 genes.
The model assigns no subsystems; reactions are grouped by the KEGG pathway of their KEGG reaction, so a group may be only a fragment of its pathway. Arrows are two-way because the pipeline did not curate directions.

reaction | equation | compartment | EC | gene rule | PMID
MNXR32746_i: L-Glutamine amidohydrolase | H2O + L-glutamine zwitterion <-> NH4(+) + L-glutamate | intracellular | 1.4.1.13, 1.4.7.1, 3.5.1.2, 3.5.1.38, 4.3.3.6, 6.3.5.4, 6.3.5.5 | Cal7507_4574 or Cal7507_5409 or Cal7507_1039 or Cal7507_5608 | -
MNXR32818_i: L-glutamate:NAD+ oxidoreductase (deaminating) | H2O + NAD(+) + L-glutamate <-> H(+) + NADH(2-) + NH4(+) + 2-oxoglutarate | intracellular | 1.4.1.2, 1.4.1.3, 1.4.1.4 | Cal7507_5008 or Cal7507_5408 | -
MNXR33333_i: L-Glutamate:NADP+ oxidoreductase (deaminating) | H2O + NADP(+) + L-glutamate <-> H(+) + NH4(+) + 2-oxoglutarate + NADPH | intracellular | 1.4.1.13, 1.4.1.2, 1.4.1.3, 1.4.1.4 | Cal7507_5008 or Cal7507_5408 | -
MNXR6613_i: D-Glutamine amidohydrolase | NH4(+) + D-glutamate <-> D-glutamine + H2O | intracellular | 3.5.1.2, 3.5.1.35, 3.5.1.38 | Cal7507_4574 or Cal7507_5409 | -
MNXR31606_i: glutamate racemase | L-glutamate <-> D-glutamate | intracellular | 5.1.1.3 | Cal7507_0888 | -
MNXR5205_i: UDP-N-acetylmuramoyl-L-alanine:D-glutamate ligase(ADP-forming) | H(+) + ADP + phosphate + UDP-N-acetylmuramoyl-L-alanyl-D-glutamate(4-) <-> UDP-N-acetylmuramoyl-L-alaninate(3-) + ATP + D-glutamate | intracellular | 6.3.2.9 | Cal7507_3866 | -
MNXR55986_i: UDP-N-acetylmuramate:L-alanine ligase (ADP-forming) | H(+) + UDP-N-acetylmuramoyl-L-alaninate(3-) + ADP + phosphate <-> ATP + L-alanine zwitterion + UDP-N-acetyl-alpha-D-muramate | intracellular | 6.3.2.8 | Cal7507_0035 | -

Genes: Cal7507_5008, Cal7507_5408, Cal7507_4574, Cal7507_5409, Cal7507_1039, Cal7507_5608, Cal7507_0035, Cal7507_3866, Cal7507_0888